Methionine and cysteine metabolism in Lactobacillus vaginalis ATCC 49540
Subsystem of AGORA 1.03 Lactobacillus vaginalis ATCC 49540, a genome-scale metabolic model of Lactobacillus vaginalis ATCC 49540. It holds 17 reactions and 16 genes.

1. Methyltransferase
   5 Methyltetrahydropteroyltri L glutamate + S-Adenosyl-L-homocysteine + H+ <-> S-Adenosyl-L-methionine + Tetrahydropteroyltri L glutamate  (cytosol)
   Genes: g.2018.peg.1321

2. S-adenosylhomocysteine nucleosidase reversible, EC 3.2.2.9
   S-Adenosyl-L-homocysteine + H2O <-> Adenine + S-Ribosyl-L-homocysteine  (cytosol)
   Genes: g.2018.peg.1686 and g.2018.peg.1686

3. ribosylhomocysteinase
   H2O + S-Ribosyl-L-homocysteine -> L-homocysteine + D-ribose  (cytosol)

4. O-Acetyl-L-homoserine acetate-lyase
   O-Acetyl-L-homoserine + Reduced thioredoxin + thiosulfate(2-) <-> acetate + H+ + L-homocysteine + Sulfite + Oxidized thioredoxin  (cytosol)
   Genes: 525366.3.peg.15

5. Cystathionine Beta-Synthase, EC 4.2.1.22
   L-homocysteine + L-serine -> L-cystathionine + H2O  (cytosol)

6. Cystathionine G-Lyase, EC 4.4.1.1
   L-cystathionine + H2O -> 2-Oxobutanoate + L-cysteine + Ammonium  (cytosol)
   Genes: g.2018.peg.718 or g.2018.peg.388

7. O-succinylhomoserine lyase (elimination), reversible, EC 2.5.1.48, 4.2.99.9, 4.3.1
   H2O + O-Succinyl-L-homoserine <-> 2-Oxobutanoate + H+ + Ammonium + Succinate  (cytosol)
   Genes: g.2018.peg.267

8. O-succinylhomoserine lyase reversible
   L-cysteine + O-Succinyl-L-homoserine <-> L-cystathionine + H+ + Succinate  (cytosol)
   Genes: 525366.3.peg.1560

9. Cysteine Desulfhydrase, EC 4.4.1.1, 4.4.1.28, 4.4.1.8
   L-cysteine + H2O -> Hydrogen sulfide + Ammonium + pyruvate  (cytosol)
   Genes: g.2018.peg.388 or g.2018.peg.718

10. O-acetylhomoserine (thiol)-lyase, EC 2.5.1.49
   O-Acetyl-L-homoserine + Hydrogen sulfide -> acetate + H+ + L-homocysteine  (cytosol)
   Genes: 525366.3.peg.15

11. 5 methyltetrahydropteroyltriglutamate homocysteine S methyltransferase
   5 Methyltetrahydropteroyltri L glutamate + L-homocysteine -> L-methionine + Tetrahydropteroyltri L glutamate  (cytosol)
   Genes: 525366.3.peg.562 or 525366.3.peg.97

12. Methionine Adenosyltransferase, EC 2.5.1.6
   ATP + H2O + L-methionine -> S-Adenosyl-L-methionine + phosphate + Diphosphate  (cytosol)
   Genes: g.2018.peg.313

13. O-succinylhomoserine lyase (H2S), irreversible, EC 2.5.1.-, 2.5.1.48
   Hydrogen sulfide + O-Succinyl-L-homoserine -> H+ + L-homocysteine + Succinate  (cytosol)
   Genes: 525366.3.peg.1560

14. O-Acetyl-L-homoserine succinate-lyase (adding cysteine), EC 2.5.1.48
   O-Acetyl-L-homoserine + L-cysteine -> acetate + L-cystathionine + H+  (cytosol)
   Genes: 525366.3.peg.1560

15. S-ribosylhomocysteine cleavage enzyme, EC 4.4.1.21
   S-Ribosyl-L-homocysteine -> 4,5-dihydroxy-2,3-pentanedione + L-homocysteine  (cytosol)

16. homoserine O-succinyltransferase, EC 2.3.1.46
   L-homoserine + Succinyl-CoA -> CoA + O-Succinyl-L-homoserine  (cytosol)
   Genes: 525366.3.peg.14

17. 3-Mercaptolactate:NAD+ Oxidoreductase
   3-Mercaptolactate + NAD+ <-> H+ + 3-mercaptopyruvate + NADH  (cytosol)
   Genes: g.2018.peg.1433 or g.2018.peg.1502 or g.2018.peg.1169 or g.2018.peg.1054 or g.2018.peg.26